CP069317 (sDiegoMart/coralme): Transport, Outer Membrane Porin
Organism: an organism or community that the file does not name
114 reactions and 7 genes.
The model file names no subsystems; reactions are grouped by the subsystem or pathway that their identifiers have in BiGG, VMH, KEGG or MetaCyc, so a group may be only a fragment of its pathway.

reaction | equation | compartment | EC | gene rule | PMID
4-aminobutyrate transport via diffusion (extracellular to periplasm) | 4-Aminobutanoate [extracellular space] ⇌ 4-Aminobutanoate [periplasm] | several | - | - | -
Cisaconitat transport via diffusion extracellular to periplasm | Cis-Aconitate [extracellular space] ⇌ Cis-Aconitate [periplasm] | several | - | G_PA14_54520 [JQN61_16185] | -
Acetate transport via diffusion (extracellular to periplasm) | Acetate [extracellular space] ⇌ Acetate [periplasm] | several | - | - | -
Adenine transport via diffusion (extracellular to periplasm) | Adenine [extracellular space] ⇌ Adenine [periplasm] | several | - | - | -
Alpha-ketoglutarate transport via diffusion (extracellular to periplasm) | 2-Oxoglutarate [extracellular space] ⇌ 2-Oxoglutarate [periplasm] | several | - | - | -
L-alanine transport via diffusion (extracellular to periplasm) | L-Alanine [extracellular space] ⇌ L-Alanine [periplasm] | several | - | - | -
Allantoin transport via diffusion (extracellular to periplasm) | Allantoin [extracellular space] ⇌ Allantoin [periplasm] | several | - | - | -
L-arabinose transport via diffusion (extracellular to periplasm) | L-Arabinose [extracellular space] ⇌ L-Arabinose [periplasm] | several | - | - | -
L-aspartate transport via diffusion (extracellular to periplasm) | L-Aspartate [extracellular space] ⇌ L-Aspartate [periplasm] | several | - | - | -
Calcium (Ca+2) transport via diffusion (extracellular to periplasm) | Calcium [extracellular space] ⇌ Calcium [periplasm] | several | 3.6.3.8 | - | -
Cadmium (Cd+2) transport via diffusion (extracellular to periplasm) | Cadmium [extracellular space] ⇌ Cadmium [periplasm] | several | - | - | -
Citrate transport via diffusion (extracellular to periplasm) | Citrate [extracellular space] ⇌ Citrate [periplasm] | several | - | G_PA14_54520 [JQN61_16185] | -
Chloride (Cl-1) transport via diffusion (extracellular to periplasm) | Chloride [extracellular space] ⇌ Chloride [periplasm] | several | - | - | -
Chloramphenicol transport via diffusion (extracellular to periplasm) | Chloramphenicol [extracellular space] ⇌ Chloramphenicol [periplasm] | several | - | - | -
CO2 transport via diffusion (extracellular to periplasm) | CO2 [extracellular space] ⇌ CO2 [periplasm] | several | - | G_PA_s0001 [PA_s0001] | -
Cobalt (Co+2) transport via diffusion (extracellular to periplasm) | Co2+ [extracellular space] ⇌ Co2+ [periplasm] | several | - | - | -
L-carnitine transport via diffusion (extracellular to periplasm) | L-Carnitine [extracellular space] ⇌ L-Carnitine [periplasm] | several | - | - | -
Cytosine transport via diffusion (extracellular to periplasm) | Cytosine [extracellular space] ⇌ Cytosine [periplasm] | several | - | - | -
Copper (Cu+2) transport via diffusion (extracellular to periplasm) | Cu2+ [extracellular space] ⇌ Cu2+ [periplasm] | several | - | - | -
Copper (Cu+1) transport via diffusion (extracellular to periplasm) | Cu+ [extracellular space] ⇌ Cu+ [periplasm] | several | - | - | -
D-lactate transport via diffusion (extracellular to periplasm) | D-Lactate [extracellular space] ⇌ D-Lactate [periplasm] | several | - | - | -
Ethanolamine transport via diffusion (extracellular) | Ethanolamine [extracellular space] ⇌ Ethanolamine [periplasm] | several | - | - | -
Ethanol transport via diffusion (extracellular to periplasm) | Ethanol [extracellular space] ⇌ Ethanol [periplasm] | several | - | - | -
Iron (II) transport via diffusion (extracellular to periplasm) | Fe2+ [extracellular space] ⇌ Fe2+ [periplasm] | several | - | - | -
Formate transport via diffusion (extracellular to periplasm) | Formate [extracellular space] ⇌ Formate [periplasm] | several | - | - | -
Fumarate transport via diffusion (extracellular to periplasm) | Fumarate [extracellular space] ⇌ Fumarate [periplasm] | several | - | - | -
Glycero-3-phosphocholine transport via diffusion (extracellular to periplasm) | Sn-Glycero-3-phosphocholine [extracellular space] ⇌ Sn-Glycero-3-phosphocholine [periplasm] | several | - | - | -
Glycero-3-phospho-1-inositol transport via diffusion (extracellular to periplasm) | Sn-Glycero-3-phospho-1-inositol [extracellular space] ⇌ Sn-Glycero-3-phospho-1-inositol [periplasm] | several | - | - | -
Glycerophosphserine transport via diffusion (extracellular to periplasm) | Glycerophosphoserine [extracellular space] ⇌ Glycerophosphoserine [periplasm] | several | - | - | -
D-galactonate transport via diffusion (extracellular to periplasm) | D-Galactonate [extracellular space] ⇌ D-Galactonate [periplasm] | several | - | - | -
D-galactarte transport via diffusion (extracellular to periplasm) | D-Galactarate [extracellular space] ⇌ D-Galactarate [periplasm] | several | - | - | -
D-galacturonate transport via diffusion (extracellular to periplasm) | D-Galacturonate [extracellular space] ⇌ D-Galacturonate [periplasm] | several | - | - | -
D-glucarate transport via diffusion (extracellular to periplasm) | D-Glucarate [extracellular space] ⇌ D-Glucarate [periplasm] | several | - | - | -
Glucose transport via diffusion (extracellular to periplasm) | D-Glucose [extracellular space] ⇌ D-Glucose [periplasm] | several | - | G_PA14_23030 [JQN61_11310] | -
D-glucuronat transport via diffusion (extracellular to periplasm) | D-Glucuronate [extracellular space] ⇌ D-Glucuronate [periplasm] | several | - | - | -
Glyceraldehyde transport via diffusion (extracellular to periplasm) | D-Glyceraldehyde [extracellular space] ⇌ D-Glyceraldehyde [periplasm] | several | - | - | -
Glycine betaine transport via diffusion (extracellular to periplasm) | Glycine betaine [extracellular space] ⇌ Glycine betaine [periplasm] | several | - | - | -
Glycerol-2-phosphate transport via diffusion (extracellular to periplasm) | Glycerol 2-phosphate [extracellular space] ⇌ Glycerol 2-phosphate [periplasm] | several | - | - | -
Glycerol transport via diffusion (extracellular to periplasm) | Glycerol [extracellular space] ⇌ Glycerol [periplasm] | several | - | G_PA14_23030 [JQN61_11310] | -
H2O transport via diffusion (extracellular to periplasm) | H2O [extracellular space] ⇌ H2O [periplasm] | several | - | G_PA_s0001 [PA_s0001] | -
Hydrogen transport via diffusion (extracellular to periplasm) | H2 [extracellular space] ⇌ H2 [periplasm] | several | - | - | -
Mercury (Hg+2) transport via diffusion (extracellular to periplasm) | Hg2+ [extracellular space] ⇌ Hg2+ [periplasm] | several | - | - | -
L-histidine transport via diffusion (extracellular to periplasm) | L-Histidine [extracellular space] ⇌ L-Histidine [periplasm] | several | - | G_PA14_02020 [JQN61_12415] | -
L-homoserine transport via diffusion (extracellular to periplasm) | L-Homoserine [extracellular space] ⇌ L-Homoserine [periplasm] | several | - | - | -
Proton transport via diffusion (extracellular to periplasm) | H+ [extracellular space] ⇌ H+ [periplasm] | several | - | - | -
Hypoxanthine transport via diffusion (extracellular to periplasm) | Hypoxanthine [extracellular space] ⇌ Hypoxanthine [periplasm] | several | - | - | -
Citrate transport via diffusion extracellular to periplasm | Isocitrate [extracellular space] ⇌ Isocitrate [periplasm] | several | - | G_PA14_54520 [JQN61_16185] | -
L-isoleucine transport via diffusion (extracellular to periplasm) | L-Isoleucine [extracellular space] ⇌ L-Isoleucine [periplasm] | several | - | - | -
Inositol transport via diffusion (extracellular to periplasm) | Myo-Inositol [extracellular space] ⇌ Myo-Inositol [periplasm] | several | - | - | -
Potassium transport via diffusion (extracellular to periplasm) | Potassium [extracellular space] ⇌ Potassium [periplasm] | several | - | - | -
L-leucine transport via diffusion (extracellular to periplasm) | L-Leucine [extracellular space] ⇌ L-Leucine [periplasm] | several | - | - | -
L-lactate transport via diffusion (extracellular to periplasm) | L-Lactate [extracellular space] ⇌ L-Lactate [periplasm] | several | - | - | -
Malate transport via diffusion (extracellular to periplasm) | L-Malate [extracellular space] ⇌ L-Malate [periplasm] | several | - | - | -
Methanol transport via diffusion (extracellular to periplasm) | Methanol [extracellular space] ⇌ Methanol [periplasm] | several | - | G_PA_s0001 [PA_s0001] | -
Magnesium (Mg+2) transport via diffusion (extracellular to periplasm) | Magnesium [extracellular space] ⇌ Magnesium [periplasm] | several | - | - | -
Manganese (Mn+2) transport via diffusion (extracellular to periplasm) | Mn2+ [extracellular space] ⇌ Mn2+ [periplasm] | several | - | - | -
Molybdate transport via diffusion (extracellular to periplasm) | Molybdate [extracellular space] ⇌ Molybdate [periplasm] | several | - | - | -
Sodium transport via diffusion (extracellular to periplasm) | Sodium [extracellular space] ⇌ Sodium [periplasm] | several | - | - | -
Ammonia transport via diffusion (extracellular to periplasm) | Ammonium [extracellular space] ⇌ Ammonium [periplasm] | several | - | - | -
Nickel transport via diffusion (extracellular to periplasm) | Nickel [extracellular space] ⇌ Nickel [periplasm] | several | - | - | -
Nitrite transport via diffusion (extracellular to periplasm) | Nitrite [extracellular space] ⇌ Nitrite [periplasm] | several | - | - | -
Nitric oxide transport via diffusion (extracellular to periplasm) | Nitric oxide [extracellular space] ⇌ Nitric oxide [periplasm] | several | - | - | -
Oxaloacetate transport via diffusion extracellular to periplasm | Oxaloacetate [extracellular space] ⇌ Oxaloacetate [periplasm] | several | 5.3.2.2 | - | -
Orotate transport via diffusion (extracellular to periplasm) | Orotate [extracellular space] ⇌ Orotate [periplasm] | several | - | - | -
L-phenylalanine transport via diffusion (extracellular to periplasm) | L-Phenylalanine [extracellular space] ⇌ L-Phenylalanine [periplasm] | several | - | - | -
Phosphate transport via diffusion (extracellular to periplasm) | Phosphate [extracellular space] ⇌ Phosphate [periplasm] | several | - | G_PA14_21620 [PA14_21620] | -
Propionate transport via diffusion | Propionate (n-C3:0) [extracellular space] ⇌ Propionate (n-C3:0) [periplasm] | several | - | - | -
3-phenylpropionate transport via diffusion (extracellular to periplasm) | Phenylpropanoate [extracellular space] ⇌ Phenylpropanoate [periplasm] | several | - | - | -
Phosphonate transport via diffusion (extracellular to periplasm) | Phosphonate [extracellular space] ⇌ Phosphonate [periplasm] | several | - | - | -
L-proline transport via diffusion (extracellular to periplasm) | L-Proline [extracellular space] ⇌ L-Proline [periplasm] | several | - | G_PA14_29220 [JQN61_20580] | -
Pyruvate transport via diffusion (extracellular to periplasm) | Pyruvate [extracellular space] ⇌ Pyruvate [periplasm] | several | - | - | -
Ribose transport via diffusion (extracellular to periplasm) | D-Ribose [extracellular space] ⇌ D-Ribose [periplasm] | several | - | - | -
Sulfite transport via diffusion (extracellular to periplasm) | Sulfite [extracellular space] ⇌ Sulfite [periplasm] | several | - | - | -
Sulfate transport via diffusion (extracellular to periplasm) | Sulfate [extracellular space] ⇌ Sulfate [periplasm] | several | - | - | -
Succinate transport via diffusion (extracellular to periplasm) | Succinate [extracellular space] ⇌ Succinate [periplasm] | several | - | - | -
D-tartrate transport via diffusion (extracellular to periplasm) | D-tartrate [extracellular space] ⇌ D-tartrate [periplasm] | several | - | - | -
L-tryptophan transport via diffusion (extracellular to periplasm) | L-Tryptophan [extracellular space] ⇌ L-Tryptophan [periplasm] | several | - | - | -
Thiosulfate transport via diffusion (extracellular to periplasm) | Thiosulfate [extracellular space] ⇌ Thiosulfate [periplasm] | several | - | - | -
Tetracycline transport via diffusion (extracellular to periplasm) | Tetracycline [extracellular space] ⇌ Tetracycline [periplasm] | several | - | - | -
L-tyrosine transport via diffusion (extracellular to periplasm) | L-Tyrosine [extracellular space] ⇌ L-Tyrosine [periplasm] | several | 3.4.21.- | G_PA14_32270 [JQN61_06110] | -
Urea transport via diffusion (extracellular to periplasm) | Urea [extracellular space] ⇌ Urea [periplasm] | several | - | - | -
L-valine transport via diffusion (extracellular to periplasm) | L-Valine [extracellular space] ⇌ L-Valine [periplasm] | several | - | - | -
Xanthine transport via diffusion (extracellular to periplasm) | Xanthine [extracellular space] ⇌ Xanthine [periplasm] | several | - | - | -
Zinc (Zn+2) transport via diffusion (extracellular to periplasm) | Zinc [extracellular space] ⇌ Zinc [periplasm] | several | - | - | -
L-asparagine transport via diffusion (extracellular to periplasm) | L-Asparagine [extracellular space] ⇌ L-Asparagine [periplasm] | several | - | - | -
Arsenite transport via diffusion (extracellular to periplasm) | Arsenite [extracellular space] ⇌ Arsenite [periplasm] | several | - | - | -
L-glutamine transport via diffusion (extracellular to periplasm) | L-Glutamine [extracellular space] ⇌ L-Glutamine [periplasm] | several | - | - | -
D-Malate transport via diffusion (extracellular to periplasm) | D-Malate [extracellular space] ⇌ D-Malate [periplasm] | several | - | - | -
Deoxyinosine transport via diffusion (extracellular to periplasm) | Deoxyinosine [extracellular space] ⇌ Deoxyinosine [periplasm] | several | - | - | -
Cytidine transport via diffusion (extracellular to periplasm) | Cytidine [extracellular space] ⇌ Cytidine [periplasm] | several | - | - | -
Thiamine transport via diffusion (extracellular to periplasm) | Thiamin [extracellular space] ⇌ Thiamin [periplasm] | several | - | - | -
Deoxyguanosine transport via diffusion (extracellular to periplasm) | Deoxyguanosine [extracellular space] ⇌ Deoxyguanosine [periplasm] | several | - | - | -
L-ascorbate transport via diffusion (extracellular to periplasm) | L-Ascorbate [extracellular space] ⇌ L-Ascorbate [periplasm] | several | - | - | -
D-gluconate transport via diffusion (extracellular to periplasm) | D-Gluconate [extracellular space] ⇌ D-Gluconate [periplasm] | several | - | - | -
H2s transport via diffusion (extracellular to periplasm) | Hydrogen sulfide [extracellular space] ⇌ Hydrogen sulfide [periplasm] | several | - | - | -
L-methionine transport via diffusion (extracellular to periplasm) | L-Methionine [extracellular space] ⇌ L-Methionine [periplasm] | several | - | - | -
Uracil transport via diffusion (extracellular to periplasm) | Uracil [extracellular space] ⇌ Uracil [periplasm] | several | - | - | -
Shikimate transport via diffusion (extracellular to periplasm) | Shikimate [extracellular space] ⇌ Shikimate [periplasm] | several | - | - | -
D-methionine transport via diffusion (extracellular to periplasm) | D-Methionine [extracellular space] ⇌ D-Methionine [periplasm] | several | - | - | -
Oxygen transport via diffusion (extracellular to periplasm) | O2 [extracellular space] ⇌ O2 [periplasm] | several | - | G_PA_s0001 [PA_s0001] | -
L-serine transport via diffusion (extracellular to periplasm) | L-Serine [extracellular space] ⇌ L-Serine [periplasm] | several | - | - | -
Ornithine transport via diffusion (extracellular to periplasm) | Ornithine [extracellular space] ⇌ Ornithine [periplasm] | several | - | - | -
Butyrate transport via diffusion (extracellular to periplasm) | Butyrate (n-C4:0) [extracellular space] ⇌ Butyrate (n-C4:0) [periplasm] | several | - | - | -
D-Alanine transport via diffusion (extracellular to periplasm) | D-Alanine [extracellular space] ⇌ D-Alanine [periplasm] | several | - | - | -
Nitrate transport via diffusion (extracellular to periplasm) | Nitrate [extracellular space] ⇌ Nitrate [periplasm] | several | - | - | -
Glycolate transport via diffusion (extracellular to periplasm) | Glycolate [periplasm] → Glycolate [extracellular space] | several | - | - | -
Hydrogen peroxide transport via diffusion (external) | H2O2 [extracellular space] ⇌ Hydrogen peroxide [periplasm] | several | - | - | -
Tyramine transport via diffusion (extracellular to periplasm) | Tyramine [extracellular space] ⇌ Tyramine [periplasm] | several | - | - | -
Acetoacetate transport via diffusion (extracellular to periplasm) | Acetoacetate [extracellular space] ⇌ Acetoacetate [periplasm] | several | - | - | -
Beta-alanine transport via diffusion (extracellular to periplasm) | Beta-Alanine [extracellular space] ⇌ Beta-Alanine [periplasm] | several | - | - | -
D-fructose transport via diffusion (extracellular to periplasm) | D-Fructose [extracellular space] ⇌ D-Fructose [periplasm] | several | - | G_PA14_23030 [JQN61_11310] or G_PA14_23030 [JQN61_11310] | -
Putrescine transport via diffusion (extracellular to periplasm) | Putrescine [extracellular space] ⇌ Putrescine [periplasm] | several | - | - | -
Spermidine transport via diffusion (extracellular to periplasm) | Spermidine [extracellular space] ⇌ Spermidine [periplasm] | several | - | - | -
Sucrose transport transport via diffusion (extracellular to periplasm) | Sucrose [extracellular space] ⇌ Sucrose [periplasm] | several | - | - | -